A KEGG organism pathway
Organism: Microbulbifer sp. CNSA002 (Prokaryotes > Bacteria > other Gammaproteobacteria > Microbulbifer)
Genes are placed on KEGG's reference pathway by orthology. The organism may not use every step.
Only part of this genome's gene assignments is listed here.

## Reactions
- L-Arginine <=> D-Arginine (R00567, EC 5.1.1.10). Catalysed by amino-acid racemase: ACG1BZ_04660, ACG1BZ_10235.
- L-Alanine <=> D-Alanine (R00401, EC 5.1.1.1). Catalysed by alanine racemase: alr (ACG1BZ_02525).
- D-Alanine => D-Alanyl-D-alanine. ATP + 2 D-Alanine <=> ADP + Orthophosphate + D-Alanyl-D-alanine (R01150, EC 6.3.2.4). Catalysed by D-alanine-D-alanine ligase: ACG1BZ_10120, ACG1BZ_20055.
- L-Glutamine <=> D-Glutamine (R00579, EC 5.1.1.10). Catalysed by amino-acid racemase: ACG1BZ_04660, ACG1BZ_10235.
- D-Glutamate => UDP-N-acetylmuramoyl-L-alanyl-D-glutamate. ATP + UDP-N-acetylmuramoyl-L-alanine + D-Glutamate <=> ADP + Orthophosphate + UDP-N-acetylmuramoyl-L-alanyl-D-glutamate (R02783, EC 6.3.2.9). Catalysed by UDP-N-acetylmuramoylalanine--D-glutamate ligase: murD (ACG1BZ_17965).
- N-Acetyl-D-glutamate <=> N-Acetyl-L-glutamate (R13097, EC 5.1.1.25). Catalysed by L-Ala-D/L-Glu epimerase / N-acetyl-D-glutamate racemase: ycjG (ACG1BZ_16325).
- L-Glutamate <=> D-Glutamate (R00260, EC 5.1.1.3). Catalysed by glutamate racemase: murI (ACG1BZ_10555).
- L-Serine <=> D-Serine (R00589, EC 5.1.1.10). Catalysed by amino-acid racemase: ACG1BZ_04660, ACG1BZ_10235.
- L-Ornithine <=> D-Ornithine (R00672, EC 5.1.1.10). Catalysed by amino-acid racemase: ACG1BZ_04660, ACG1BZ_10235.
- L-Cysteine <=> D-Cysteine (R00903, EC 5.1.1.10). Catalysed by amino-acid racemase: ACG1BZ_04660, ACG1BZ_10235.
- D-Cysteine => Pyruvate. D-Cysteine + H2O <=> Hydrogen sulfide + Ammonia + Pyruvate (R01874, EC 4.4.1.15). Catalysed by D-cysteine desulfhydrase: ACG1BZ_13520.
- LL-2,6-Diaminoheptanedioate <=> meso-2,6-Diaminoheptanedioate (R02735, EC 5.1.1.7). Catalysed by diaminopimelate epimerase: dapF (ACG1BZ_01055).
- meso-2,6-Diaminoheptanedioate => L-Lysine. meso-2,6-Diaminoheptanedioate <=> L-Lysine + CO2 (R00451, EC 4.1.1.20). Catalysed by diaminopimelate decarboxylase: lysA (ACG1BZ_01060), ACG1BZ_09525.
- L-Lysine <=> D-Lysine (R00460, EC 5.1.1.10). Catalysed by amino-acid racemase: ACG1BZ_04660, ACG1BZ_10235.

The pathway described above: D-Amino acid metabolism - Microbulbifer sp. CNSA002
KEGG pathway mcns00470
Class: Metabolism > Metabolism of other amino acids
